Solarfood_original (AzizBenA/iABA974_SoF1_GEM): Tryptophan metabolism
Organism: an organism or community that the file does not name
4 reactions and 3 genes.
The model file names no subsystems; reactions are grouped by the subsystem or pathway that their identifiers have in BiGG, VMH, KEGG or MetaCyc, so a group may be only a fragment of its pathway.

- H+ + L-Tryptophan -> CO2 + Tryptamine cytosol in the cytosol. L-Tryptophan decarboxy-lyase (EC 4.1.1.28), no gene assigned. Rhea 30339, 30340; KEGG R00685; MetaNetX MNXR101250.
- H2O + O2 + Tryptamine cytosol -> Hydrogen peroxide + Indole 3 acetaldehyde + Ammonium in the cytosol. Tryptamine:oxygen oxidoreductase(deaminating)(flavin-containing) (EC 1.4.3.21, 1.4.3.22, 1.4.3.4, 1.4.3.5, 1.4.3.6, 1.5.3.17), encoded by AAFOLC_06035. KEGG R02173; MetaNetX MNXR104952.
- H2O + Indole 3 acetaldehyde + NAD+ -> 2 H+ + Indole 3 acetate + NADH in the cytosol. Aldehyde dehydrogenase (indole-3-acetaldehyde, NAD) (EC 1.2.1.3), encoded by AAFOLC_08760. Rhea 30867, 30868; KEGG R02678; MetaNetX MNXR95744.
- 2 Oxoadipate + CoA + NAD+ -> CO2 + Glutaryl-CoA + NADH in the cytosol. ODH2E, encoded by AAFOLC_06715.

Genes: AAFOLC_08760, AAFOLC_06715, AAFOLC_06035